Cardiolipin Biosynthesis CL(10:0/i-14:0/19:0/i-22:0) (SMP0181144)

Organism: Homo sapiens
Category: Metabolic

Description:
Cardiolipin (CL) is an important component of the inner mitochondrial membrane where it constitutes about 20% of the total lipid composition. It is essential for the optimal function of numerous enzymes that are involved in mitochondrial energy metabolism (Wikipedia). Cardiolipin biosynthesis occurs mainly in the mitochondria, but there also exists an alternative synthesis route for CDP-diacylglycerol that takes place in the endoplasmic reticulum. This second route may supplement this pathway. All membrane-localized enzymes are coloured dark green in the image. First, dihydroxyacetone phosphate (or glycerone phosphate) from glycolysis is used by the cytosolic enzyme glycerol-3-phosphate dehydrogenase [NAD(+)] to synthesize sn-glycerol 3-phosphate. Second, the mitochondrial outer membrane enzyme glycerol-3-phosphate acyltransferase esterifies an acyl-group to the sn-1 position of sn-glycerol 3-phosphate to form 1-acyl-sn-glycerol 3-phosphate (lysophosphatidic acid or LPA). Third, the enzyme 1-acyl-sn-glycerol-3-phosphate acyltransferase converts LPA into phosphatidic acid (PA or 1,2-diacyl-sn-glycerol 3-phosphate) by esterifying an acyl-group to the sn-2 position of the glycerol backbone. PA is then transferred to the inner mitochondrial membrane to continue cardiolipin synthesis. Fourth, magnesium-dependent phosphatidate cytidylyltransferase catalyzes the conversion of PA into CDP-diacylglycerol. Fifth, CDP-diacylglycerol--glycerol-3-phosphate 3-phosphatidyltransferase synthesizes phosphatidylglycerophosphate (PGP). Sixth, phosphatidylglycerophosphatase and protein-tyrosine phosphatase dephosphorylates PGP to form phosphatidylglycerol (PG). Last, cardiolipin synthase catalyzes the synthesis of cardiolipin by transferring a phosphatidyl group from a second CDP-diacylglycerol to PG. It requires a divalent metal cation cofactor.

References:
PMID 16678169, PMID 21173190, PMID 22409430, PMID 16460752, PMID 24549054, PMID 7772607, PMID 14702039, PMID 17974005